Reactions with no subsystem in an organism or community that the file does not name (part 1 of 2)
Subsystem of SRR22360819_bin.26 (ParkinsonLab/Chicken_microbiome), a genome-scale metabolic model of an organism or community that the file does not name. It holds 390 reactions and 26 genes.

- H2O [cytosol] + ATP [cytosol] + L-Glutamate [extracellular space] => H+ [cytosol] + ADP [cytosol] + Phosphate [cytosol] + L-Glutamate [cytosol]. ATP phosphohydrolase (polar-amino-acid-importing) (EC 3.6.3.21), encoded by k141_58568_5219_4395.
- 36.5026 H2O + 0.00516549 NAD + 41.3099 ATP + 0.00516549 FAD + 0.131709 L-Methionine + 0.00516549 S-Adenosyl-L-methionine + 0.00516549 CoA + 0.302882 L-Glutamine + 0.302882 L-Glutamate + 0.0434226 UTP + 0.172125 L-Aspartate + 0.31049 L-Alanine + 0.475007 Glycine + 0.0652348 GTP + 0.375631 L-Lysine + 0.172125 L-Asparagine + 0.00729432 Sulfate + 0.25153 L-Serine + 0.00516549 TPP + 0.0632392 L-Tryptophan + 0.204458 L-Phenylalanine + 0.128856 L-Tyrosine + 0.00516549 NADP + 0.0401911 CTP + 0.0660921 L-Cysteine + 0.00516549 5-Methyltetrahydrofolate + 0.00516549 Tetrahydrofolate + 0.224428 L-Arginine + 0.403209 L-Leucine + 0.0950965 L-Histidine + 0.357087 L-Valine + 0.21682 L-Threonine + 0.00516549 10-Formyltetrahydrofolate + 0.02779 dGTP + 0.313819 L-Isoleucine + 0.00516549 Heme + 0.00729432 Mn2+ + 0.00729432 Zn2+ + 0.00516549 Putrescine + 0.186865 L-Proline + 0.00729432 Co2+ + 0.00516549 Spermidine + 0.00729432 fe3 + 0.00729432 Ca2+ + 0.00729432 Cu2+ + 0.00729432 Fe2+ + 0.00729432 K+ + 0.00516549 ACP + 0.00729432 Cl- + 0.00729432 Mg + 0.0142772 dATP + 0.0142772 TTP + 0.02779 dCTP + 0.00516549 GSH + 0.00516549 Pyridoxal phosphate + 0.00516549 Riboflavin + 0.00516549 Calomide + 0.00516549 Siroheme + 0.00868944 Phosphatidylglycerol dioctadecanoyl + 0.00868944 Stearoylcardiolipin (B. subtilis) + 0.00868944 Diisoheptadecanoylphosphatidylglycerol + 0.00868944 Isoheptadecanoylcardiolipin (B. subtilis) + 0.00868944 Dianteisoheptadecanoylphosphatidylglycerol + 0.00868944 Anteisoheptadecanoylcardiolipin (B. subtilis) + 0.00868944 phosphatidylethanolamine dioctadecanoyl + 0.00868944 Dianteisoheptadecanoylphosphatidylethanolamine + 0.00868944 Diisoheptadecanoylphosphatidylethanolamine + 0.00189231 Bactoprenyl diphosphate + 0.00189231 tcam + 0.00189231 Peptidoglycan polymer (n subunits) + 0.00189231 glycerol teichoic acid (n=45), linked, unsubstituted + 0.00189231 glycerol teichoic acid (n=45), linked, D-ala substituted + 0.00189231 glycerol teichoic acid (n=45), linked, glucose substituted + 0.00189231 Stearoyllipoteichoic acid (n=24), linked, unsubstituted + 0.00189231 Isoheptadecanoyllipoteichoic acid (n=24), linked, unsubstituted + 0.00189231 Anteisoheptadecanoyllipoteichoic acid (n=24), linked, unsubstituted + 0.00189231 Stearoyllipoteichoic acid (n=24), linked, glucose substituted + 0.00189231 Isoheptadecanoyllipoteichoic acid (n=24), linked, glucose substituted + 0.00189231 Anteisoheptadecanoyllipoteichoic acid (n=24), linked, glucose substituted + 0.00189231 Stearoyllipoteichoic acid (n=24), linked, N-acetyl-D-glucosamine + 0.00189231 Isoheptadecanoyllipoteichoic acid (n=24), linked, N-acetyl-D-glucosamine + 0.00189231 Anteisoheptadecanoyllipoteichoic acid (n=24), linked, N-acetyl-D-glucosamine + 0.00189231 Stearoyllipoteichoic acid (n=24), linked, D-alanine substituted + 0.00189231 Isoheptadecanoyllipoteichoic acid (n=24), linked, D-alanine substituted + 0.00189231 Anteisoheptadecanoyllipoteichoic acid (n=24), linked, D-alanine substituted => 41.257 H+ + 41.257 ADP + 41.2497 Phosphate + 0.285898 PPi + 0.00516549 Dimethylbenzimidazole + 0.00516549 apo-ACP + 0.00516549 Cobinamide + 0.00756924 Peptidoglycan polymer (n-1 subunits) + Biomass in the cytosol. Bacterial Gram-positive biomass reaction, no gene assigned.
- ATP + Cobinamide <=> Adenosyl cobinamide + Triphosphate in the cytosol. ATP:cobinamide Cobeta-adenosyltransferase (EC 2.5.1.17), no gene assigned.
- H+ + AMP + Triphosphate <=> ADP + PPi in the cytosol. adenylate kinase (Inorganic triphosphate), no gene assigned.
- GTP + Adenosyl cobinamide => H+ + GDP + Adenosyl cobinamide phosphate in the cytosol. rxn04413 (EC 2.7.1.156), no gene assigned.
- GTP + Adenosyl cobinamide phosphate <=> PPi + Adenosylcobinamide-GDP in the cytosol. Adenosyl cobinamide phosphate guanyltransferase (EC 2.7.7.62), no gene assigned.
- alpha-Ribazole + Adenosylcobinamide-GDP <=> H+ + GMP + Calomide in the cytosol. Adenosylcobalamin 5'-phosphate synthase (EC 2.7.8.26), no gene assigned.
- H+ + ATP + GMP <=> ADP + GDP in the cytosol. ATP:GMP phosphotransferase (EC 2.7.4.8), no gene assigned.
- H2O + GMP => Phosphate + Guanosine in the cytosol. Guanosine 5'-monophosphate phosphohydrolase (EC 3.1.3.5), no gene assigned.
- H+ [extracellular space] + Guanosine [extracellular space] <=> H+ [cytosol] + Guanosine [cytosol]. Guanosine ion-coupled transport, encoded by k141_72009_11812_10442.
- H+ [extracellular space] + Guanosine [periplasm] <=> H+ [cytosol] + Guanosine [cytosol]. transport of guanosine [extraorganism-cytosol](secondary symport), encoded by k141_72009_11812_10442.
- CoA + apo-ACP <=> H+ + Adenosine 3-5-bisphosphate + ACP in the cytosol. CoA:apo-[acyl-carrier-protein] pantetheinephosphotransferase (EC 2.7.8.7), no gene assigned.
- H2O + Adenosine 3-5-bisphosphate => AMP + Phosphate in the cytosol. Adenosine 3',5'-bisphosphate 3'-phosphohydrolase (EC 3.1.3.7), no gene assigned.
- Peptidoglycan polymer (n-1 subunits) + Prenol-45n teichoic acid <=> H+ + glycerol teichoic acid (n=45), linked, unsubstituted + Undecaprenylphosphate in the cytosol. Teichoic acid (unsubstituted) export (EC 7.5.2.4, 3.6.3.40), no gene assigned.
- UDP-N-acetylmuramoyl-L-alanyl-D-glutamyl-6-carboxy-L-lysyl-D-alanyl- D-alanine + Undecaprenylphosphate <=> UMP + Undecaprenyl-diphospho-N-acetylmuramoyl-L-alanyl-D-glutamyl-meso-2-6-diaminopimeloyl-D-alanyl-D-alanine in the cytosol. UDP-N-acetylmuramoyl-L-alanyl-gamma-D-glutamyl-meso-2,6-diaminopimeloyl-D-alanyl-D-alanine:undecaprenyl-phosphate phospho-N-acetylmuramoyl-pentapeptide-transferase (EC 2.7.8.13), no gene assigned.
- UDP-N-acetylglucosamine + Undecaprenylphosphate <=> UMP + Undecaprenyl diphospho N-acetyl-glucosamine in the cytosol. UDP-N-acetyl-D-glucosamine:undecaprenyl-phosphate N-acetyl-D-glucosamine phosphotransferase (EC 2.7.8.33), no gene assigned.
- H2O + 30 UDP-glucose + 30 UDP-N-acetyl-D-galactosamine <=> 30 H+ + 30 UMP + 30 UDP + tcam in the cytosol. TECA4S, no gene assigned.
- UDP-N-acetyl-D-mannosamine + Undecaprenyl diphospho N-acetyl-glucosamine <=> UDP + N-Acetyl-beta-D-mannosaminyl-1,4-N-acetyl-D- glucosaminyldiphosphoundecaprenol in the cytosol. UDP-N-acetyl-D-mannosamine:N-acetyl-beta-D-glucosaminyldiphosphoundecaprenol beta-1,4-N-acetylmannosaminyltransferase (EC 2.4.1.187), no gene assigned.
- 45 CDPglycerol + N-Acetyl-beta-D-mannosaminyl-1,4-N-acetyl-D- glucosaminyldiphosphoundecaprenol <=> 45 H+ + 45 CMP + Prenol-45n teichoic acid in the cytosol. CDP-glycerol:poly(glycerophosphate) glycerophosphotransferase (EC 2.7.8.12), no gene assigned.
- 45 ATP + 45 D-Alanine + Prenol-45n teichoic acid => 90 H+ + 45 AMP + 45 PPi + Prenol-45n teichoic acid-alanine substituted in the cytosol. D-alanine-poly(phosphoribitol) ligase (EC 6.1.1.13), no gene assigned.
- Peptidoglycan polymer (n-1 subunits) + Prenol-45n teichoic acid-alanine substituted <=> H+ + glycerol teichoic acid (n=45), linked, D-ala substituted + Undecaprenylphosphate in the cytosol. Teichoic acid (D-alanine substituted) export (EC 7.5.2.4, 3.6.3.40), no gene assigned.
- Peptidoglycan polymer (n-1 subunits) + Prenol-45n teichoic acid-glucose substituted <=> H+ + glycerol teichoic acid (n=45), linked, glucose substituted + Undecaprenylphosphate in the cytosol. Teichoic acid (glucose substituted) export (EC 7.5.2.4, 3.6.3.40), no gene assigned.
- 45 UDP-glucose + Prenol-45n teichoic acid <=> 45 UDP + Prenol-45n teichoic acid-glucose substituted in the cytosol. Poly(glycerol-phosphate) alpha-glucosyltransferase (EC 2.4.1.52), no gene assigned.
- Undecaprenyl-diphospho-N-acetylmuramoyl--N-acetylglucosamine-L-ala-D-glu-meso-2-6-diaminopimeloyl-D-ala-D-ala + Peptidoglycan polymer (n-1 subunits) <=> Bactoprenyl diphosphate + Peptidoglycan polymer (n subunits) in the cytosol. Peptidoglycan subunit synthesis, no gene assigned.
- H2O + Bactoprenyl diphosphate => 2 H+ + Phosphate + Undecaprenylphosphate in the cytosol. Undecaprenyl-diphosphate phosphohydrolase (EC 3.6.1.27), no gene assigned.
- L-Glutamate <=> D-Glutamate in the cytosol. glutamate racemase (EC 5.1.1.3), no gene assigned.
- ATP + L-Glutamate + L-Cysteine => H+ + ADP + Phosphate + gamma-Glutamylcysteine in the cytosol. L-Glutamate:L-cysteine gamma-ligase (ADP-forming) (EC 6.3.2.2), no gene assigned.
- ATP + Glycine + gamma-Glutamylcysteine => H+ + ADP + Phosphate + GSH in the cytosol. gamma-L-Glutamyl-L-cysteine:glycine ligase (ADP-forming) (EC 6.3.2.3), no gene assigned.
- 2-Oxoglutarate + beta-Alanine <=> L-Glutamate + 3-Oxopropanoate in the cytosol. beta-alanine:2-oxoglutarate aminotransferase (EC 2.6.1.19, 2.6.1.55), no gene assigned.
- ATP + L-Glutamate + Dihydropteroate => H+ + ADP + Phosphate + Dihydrofolate in the cytosol. 7,8-dihydropteroate:L-glutamate ligase (ADP-forming) (EC 6.3.2.12), no gene assigned.
- NAD + Tetrahydrofolate <=> H+ + NADH + Dihydrofolate in the cytosol. 5,6,7,8-Tetrahydrofolate:NAD+ oxidoreductase (EC 1.5.1.3, 1.5.1.4), no gene assigned.
- L-Glutamate [extracellular space] + H+ [extracellular space] <=> H+ [cytosol] + L-Glutamate [cytosol]. GLUt2, no gene assigned.
- CoA + NADP + 3-Oxopropanoate <=> H+ + NADPH + Malonyl-CoA in the cytosol. 3-oxopropanoate:NADP+ oxidoreductase (CoA-malonylating) (EC 1.2.1.18), no gene assigned.
- 17 H+ + 12 NADPH + 6 Malonyl-CoA + Isovaleryl-CoA => 5 H2O + 6 CO2 + 7 CoA + 12 NADP + fa11 in the cytosol. b-ketoacyl synthetase (Iso-C17:0), no gene assigned.
- ATP + CoA + fa11 => AMP + PPi + fa11coa in the cytosol. FACOAL170(ISO) (EC 6.2.1.2, 6.2.1.3), no gene assigned.
- Glycerol-3-phosphate + fa11coa => CoA + 1-isoheptadecanoyl-sn-glycerol 3-phosphate in the cytosol. isoheptadecanoyl-glycerol-3-phosphate O-acyltransferase (EC 2.3.1.15), no gene assigned.
- fa11coa + 1-isoheptadecanoyl-sn-glycerol 3-phosphate => H+ + CoA + 1,2-diisoheptadecanoyl-sn-glycerol 3-phosphate in the cytosol. isoheptadecanoyl-1-acylglycerol-3-phosphate O-acyltransferase (EC 2.3.1.51), no gene assigned.
- CTP + 1,2-diisoheptadecanoyl-sn-glycerol 3-phosphate <=> H+ + PPi + CDP-1,2-diisoheptadecanoylglycerol in the cytosol. isoheptadecanoyl-phosphatidate cytidylyltransferase (EC 2.7.7.41), no gene assigned.
- L-Serine + CDP-1,2-diisoheptadecanoylglycerol => 2 H+ + CMP + Diisoheptadecanoylphosphatidylserine in the cytosol. isoheptadecanoyl-CDPdiacylglycerol-serine O-phosphatidyltransferase (EC 2.7.8.8), no gene assigned.
- 2 H+ + Diisoheptadecanoylphosphatidylserine <=> CO2 + Diisoheptadecanoylphosphatidylethanolamine in the cytosol. isoheptadecanoyl-phosphatidylserine decarboxylase (EC 4.1.1.65), no gene assigned.
- Glycerol-3-phosphate + CDP-1,2-diisoheptadecanoylglycerol <=> CMP + Diisoheptadecanoylphosphatidylglycerophosphate in the cytosol. isoheptadecanoyl-CDPdiacylglycerol:sn-glycerol-3-phosphate 3-phosphatidyltransferase (EC 2.7.8.5), no gene assigned.
- H2O + Diisoheptadecanoylphosphatidylglycerophosphate => H+ + Phosphate + Diisoheptadecanoylphosphatidylglycerol in the cytosol. isoheptadecanoyl-Phosphatidylglycerophosphate phosphohydrolase (EC 3.1.3.27), no gene assigned.
- 2 Diisoheptadecanoylphosphatidylglycerol <=> Glycerol + Isoheptadecanoylcardiolipin (B. subtilis) in the cytosol. isoheptadecanoyl-cardiolipin synthase, no gene assigned.
- Glycerol [cytosol] <=> Glycerol [extracellular space]. glycerol transport in/out via diffusion reversible, no gene assigned.
- 2 Phosphatidylglycerol dioctadecanoyl <=> Glycerol + Stearoylcardiolipin (B. subtilis) in the cytosol. stearoyl-cardiolipin synthase, no gene assigned.
- 2 Dianteisoheptadecanoylphosphatidylglycerol <=> Glycerol + Anteisoheptadecanoylcardiolipin (B. subtilis) in the cytosol. anteisoheptadecanoyl-cardiolipin synthase, no gene assigned.
- H2O + 1,2-diisoheptadecanoyl-sn-glycerol 3-phosphate => H+ + Phosphate + 1,2-Diisoheptadecanoyl-sn-glycerol in the cytosol. isoheptadecanoyl-phosphatidic acid phosphatase (EC 3.1.3.4), no gene assigned.
- UDP-glucose + 1,2-Diisoheptadecanoyl-sn-glycerol <=> UDP + Monoglucosyl-1,2 diisoheptadecanoylglycerol in the cytosol. isoheptadecanoyl-UDP-glucosyltransferase (monoglucosyl), no gene assigned.
- UDP-glucose + Monoglucosyl-1,2 diisoheptadecanoylglycerol <=> UDP + Diglucosyl-1,2 diisoheptadecanoylglycerol in the cytosol. isoheptadecanoyl-UDP-glucosyltransferase (diglucosyl), no gene assigned.
- 24 CDPglycerol + Diglucosyl-1,2 diisoheptadecanoylglycerol <=> 24 H+ + 24 CMP + Isoheptadecanoyllipoteichoic acid (n=24), linked, unsubstituted in the cytosol. isoheptadecanoyl-lipoteichoic acid synthesis (n=24), linked, unsubstituted (EC 2.7.8.12), no gene assigned.
- 24 UDP-glucose + Isoheptadecanoyllipoteichoic acid (n=24), linked, unsubstituted <=> 24 UDP + Isoheptadecanoyllipoteichoic acid (n=24), linked, glucose substituted in the cytosol. isoheptadecanoyl-lipoteichoic acid synthesis (n=24), linked, glucose substituted (EC 2.4.1.52), no gene assigned.
- 24 UDP-N-acetylglucosamine + Isoheptadecanoyllipoteichoic acid (n=24), linked, unsubstituted <=> 24 UDP + Isoheptadecanoyllipoteichoic acid (n=24), linked, N-acetyl-D-glucosamine in the cytosol. isoheptadecanoyl-lipoteichoic acid synthesis (n=24), linked, N-acetylglucosamine substituted (EC 2.7.8.-), no gene assigned.
- 24 ATP + 24 D-Alanine + Isoheptadecanoyllipoteichoic acid (n=24), linked, unsubstituted => 48 H+ + 24 AMP + 24 PPi + Isoheptadecanoyllipoteichoic acid (n=24), linked, D-alanine substituted in the cytosol. isoheptadecanoyl-lipoteichoic acid synthesis (n=24), unlinked, D-alanine substituted, no gene assigned.
- 17 H+ + 12 NADPH + 6 Malonyl-CoA + 2-Methylbutyryl-CoA => 5 H2O + 6 CO2 + 7 CoA + 12 NADP + fa12 in the cytosol. b-ketoacyl synthetase (Anteiso-C17:0), no gene assigned.
- ATP + CoA + fa12 => AMP + PPi + fa12coa in the cytosol. FACOAL170(anteiso) (EC 6.2.1.2, 6.2.1.3), no gene assigned.
- Glycerol-3-phosphate + fa12coa => CoA + 1-anteisoheptadecanoyl-sn-glycerol 3-phosphate in the cytosol. anteisoheptadecanoyl-glycerol-3-phosphate O-acyltransferase (EC 2.3.1.15), no gene assigned.
- fa12coa + 1-anteisoheptadecanoyl-sn-glycerol 3-phosphate => H+ + CoA + 1,2-dianteisoheptadecanoyl-sn-glycerol 3-phosphate in the cytosol. anteisoheptadecanoyl-1-acylglycerol-3-phosphate O-acyltransferase (EC 2.3.1.51), no gene assigned.
- CTP + 1,2-dianteisoheptadecanoyl-sn-glycerol 3-phosphate <=> H+ + PPi + CDP-1,2-dianteisoheptadecanoylglycerol in the cytosol. anteisoheptadecanoyl-phosphatidate cytidylyltransferase (EC 2.7.7.41), no gene assigned.
- L-Serine + CDP-1,2-dianteisoheptadecanoylglycerol => 2 H+ + CMP + Dianteisoheptadecanoylphosphatidylserine in the cytosol. anteisoheptadecanoyl-CDPdiacylglycerol-serine O-phosphatidyltransferase (EC 2.7.8.8), no gene assigned.
- 2 H+ + Dianteisoheptadecanoylphosphatidylserine <=> CO2 + Dianteisoheptadecanoylphosphatidylethanolamine in the cytosol. anteisoheptadecanoyl-phosphatidylserine decarboxylase (EC 4.1.1.65), no gene assigned.
- Glycerol-3-phosphate + CDP-1,2-dianteisoheptadecanoylglycerol <=> CMP + Dianteisoheptadecanoylphosphatidylglycerophosphate in the cytosol. anteisoheptadecanoyl-CDPdiacylglycerol:sn-glycerol-3-phosphate 3-phosphatidyltransferase (EC 2.7.8.5), no gene assigned.
- H2O + Dianteisoheptadecanoylphosphatidylglycerophosphate => H+ + Phosphate + Dianteisoheptadecanoylphosphatidylglycerol in the cytosol. anteisoheptadecanoyl-Phosphatidylglycerophosphate phosphohydrolase (EC 3.1.3.27), no gene assigned.
- H2O + 1,2-dianteisoheptadecanoyl-sn-glycerol 3-phosphate => H+ + Phosphate + 1,2-Dianteisoheptadecanoyl-sn-glycerol in the cytosol. anteisoheptadecanoyl-phosphatidic acid phosphatase (EC 3.1.3.4), no gene assigned.
- UDP-glucose + 1,2-Dianteisoheptadecanoyl-sn-glycerol <=> UDP + Monoglucosyl-1,2 dianteisoheptadecanoylglycerol in the cytosol. anteisoheptadecanoyl-UDP-glucosyltransferase (monoglucosyl), no gene assigned.
- UDP-glucose + Monoglucosyl-1,2 dianteisoheptadecanoylglycerol <=> UDP + Diglucosyl-1,2 dianteisoheptadecanoylglycerol in the cytosol. anteisoheptadecanoyl-UDP-glucosyltransferase (diglucosyl), no gene assigned.
- 24 CDPglycerol + Diglucosyl-1,2 dianteisoheptadecanoylglycerol <=> 24 H+ + 24 CMP + Anteisoheptadecanoyllipoteichoic acid (n=24), linked, unsubstituted in the cytosol. anteisoheptadecanoyl-lipoteichoic acid synthesis (n=24), linked, unsubstituted (EC 2.7.8.12), no gene assigned.
- 24 UDP-glucose + Anteisoheptadecanoyllipoteichoic acid (n=24), linked, unsubstituted <=> 24 UDP + Anteisoheptadecanoyllipoteichoic acid (n=24), linked, glucose substituted in the cytosol. anteisoheptadecanoyl-lipoteichoic acid synthesis (n=24), linked, glucose substituted (EC 2.4.1.52), no gene assigned.
- 24 UDP-N-acetylglucosamine + Anteisoheptadecanoyllipoteichoic acid (n=24), linked, unsubstituted <=> 24 UDP + Anteisoheptadecanoyllipoteichoic acid (n=24), linked, N-acetyl-D-glucosamine in the cytosol. anteisoheptadecanoyl-lipoteichoic acid synthesis (n=24), linked, N-acetylglucosamine substituted (EC 2.7.8.-), no gene assigned.
- 24 ATP + 24 D-Alanine + Anteisoheptadecanoyllipoteichoic acid (n=24), linked, unsubstituted => 48 H+ + 24 AMP + 24 PPi + Anteisoheptadecanoyllipoteichoic acid (n=24), linked, D-alanine substituted in the cytosol. anteisoheptadecanoyl-lipoteichoic acid synthesis (n=24), unlinked, D-alanine substituted, no gene assigned.
- H2O [cytosol] + ATP [cytosol] + D-Glucose [extracellular space] => H+ [cytosol] + ADP [cytosol] + Phosphate [cytosol] + D-Glucose [cytosol]. D-Glucose-ABC transport (EC 7.5.2.-), encoded by k141_11432_17677_18774.
- ATP + D-Glucose => H+ + ADP + D-glucose-6-phosphate in the cytosol. ATP:D-glucose 6-phosphotransferase (EC 2.7.1.1, 2.7.1.2), no gene assigned.
- D-glucose-6-phosphate <=> D-fructose-6-phosphate in the cytosol. D-glucose-6-phosphate aldose-ketose-isomerase (EC 5.3.1.9), no gene assigned.
- Phosphate + D-fructose-6-phosphate => H2O + D-Erythrose4-phosphate + Acetylphosphate in the cytosol. D-fructose-6-phosphate D-erythrose-4-phosphate-lyase (adding phosphate; acetyl-phosphate-forming) (EC 4.1.2.22), no gene assigned.
- ATP + Acetate <=> ADP + Acetylphosphate in the cytosol. ATP:acetate phosphotransferase (EC 2.7.2.1, 2.7.2.15), no gene assigned.
- PPi + Acetate <=> Phosphate + Acetylphosphate in the cytosol. diphosphate:acetate phosphotransferase (EC 2.7.2.12), no gene assigned.
- Glyceraldehyde3-phosphate + Sedoheptulose7-phosphate <=> D-fructose-6-phosphate + D-Erythrose4-phosphate in the cytosol. sedoheptulose-7-phosphate:D-glyceraldehyde-3-phosphate glyceronetransferase (EC 2.2.1.2), no gene assigned.
- H2O + D-Glucosamine1-phosphate <=> NH3 + D-fructose-6-phosphate in the cytosol. Glucosamine-6-phosphate deaminase, no gene assigned.
- H2O [cytosol] + ATP [cytosol] + L-Lysine [extracellular space] => H+ [cytosol] + ADP [cytosol] + Phosphate [cytosol] + L-Lysine [cytosol]. ATP phosphohydrolase (polar-amino-acid-importing) (EC 3.6.3.21), encoded by k141_58568_5219_4395.
- L-Lysine [extracellular space] + H+ [extracellular space] <=> H+ [cytosol] + L-Lysine [cytosol]. Lysine transporter, no gene assigned.
- H2O [cytosol] + ATP [cytosol] + L-Aspartate [extracellular space] => H+ [cytosol] + ADP [cytosol] + Phosphate [cytosol] + L-Aspartate [cytosol]. ATP phosphohydrolase (polar-amino-acid-importing) (EC 3.6.3.21), encoded by k141_58568_5222_4395.
- H+ + L-Aspartate => CO2 + beta-Alanine in the cytosol. L-aspartate 1-carboxy-lyase (beta-alanine-forming) (EC 4.1.1.11), no gene assigned.
- H2O + PAN <=> beta-Alanine + Pantoate in the cytosol. Pantothenate amidohydrolase (EC 3.5.1.22), no gene assigned.
- NADP + Pantoate <=> H+ + NADPH + 2-Dehydropantoate in the cytosol. (R)-Pantoate:NADP+ 2-oxidoreductase (EC 1.1.1.169), no gene assigned.
- H2O + 3-Methyl-2-oxobutanoate + 5-10-Methylenetetrahydrofolate <=> Tetrahydrofolate + 2-Dehydropantoate in the cytosol. 5,10-Methylenetetrahydrofolate:3-methyl-2-oxobutanoate hydroxymethyltransferase (EC 2.1.2.11), no gene assigned.
- H2O + Glycine + 5-10-Methylenetetrahydrofolate <=> L-Serine + Tetrahydrofolate in the cytosol. 5,10-Methylenetetrahydrofolate:glycine hydroxymethyltransferase (EC 2.1.2.1), no gene assigned.
- H+ [extracellular space] + L-Serine [extracellular space] <=> H+ [cytosol] + L-Serine [cytosol]. SERt2 (EC 2.A.42.-.-), no gene assigned.
- L-Serine + CDP-1,2-dioctadecanoylglycerol => 2 H+ + CMP + phosphatidylserine dioctadecanoyl in the cytosol. Phosphatidylserine syntase (n-C18:0) (EC 2.7.8.8), no gene assigned.
- 2 H+ + phosphatidylserine dioctadecanoyl => CO2 + phosphatidylethanolamine dioctadecanoyl in the cytosol. Phosphatidylserine decarboxylase (n-C18:0) (EC 4.1.1.65), no gene assigned.
- 10-Formyltetrahydrofolate + AICAR <=> Tetrahydrofolate + FAICAR in the cytosol. 10-Formyltetrahydrofolate:5'-phosphoribosyl-5-amino-4-imidazolecarboxamide formyltransferase (EC 2.1.2.3), no gene assigned.
- Formaldehyde + Tetrahydrofolate => H2O + 5-10-Methylenetetrahydrofolate in the cytosol. formaldehyde thf binding, no gene assigned.
- 5-10-Methylenetetrahydrofolate + dUMP + FADH2 => H+ + FAD + Tetrahydrofolate + dTMP in the cytosol. 5,10-methylenetetrahydrofolate,NADPH:dUMP C-methyltransferase (EC 2.1.1.148), no gene assigned.
- H+ + ATP + dTMP <=> ADP + dTDP in the cytosol. ATP:dTMP phosphotransferase (EC 2.7.4.12, 2.7.4.13, 2.7.4.9), no gene assigned.
- ATP + dTDP <=> ADP + TTP in the cytosol. ATP:dTDP phosphotransferase (EC 2.7.4.6), no gene assigned.
- 2 NAD + 5-Methyltetrahydrofolate + 2 Reducedferredoxin <=> 2 NADH + 5-10-Methylenetetrahydrofolate + 2 Oxidizedferredoxin in the cytosol. methylene tetrahydrofolate reductase (bifurcating), no gene assigned.
- H2O + 2 Oxidizedferredoxin + CO <=> 3 H+ + CO2 + 2 Reducedferredoxin in the cytosol. carbon-monoxide,water:ferredoxin oxidoreductase (EC 1.2.7.4), no gene assigned.
- H+ [cytosol] + NAD [cytosol] + 2 Na+ [cytosol] + 2 Reducedferredoxin [cytosol] => NADH [cytosol] + 2 Na+ [extracellular space] + 2 Oxidizedferredoxin [cytosol]. Na(+)-translocating ferredoxin:NAD(+) oxidoreductase complex, no gene assigned.
- CoA + 2-Oxoglutarate + 2 Oxidizedferredoxin => H+ + CO2 + 2 Reducedferredoxin + Succinyl-CoA in the cytosol. 2-oxoglutarate synthase (reversible), no gene assigned.
- H+ + Glycine + Succinyl-CoA => CO2 + 5-Aminolevulinate + CoA in the cytosol. Succinyl-CoA:glycine C-succinyl-transferase(decarboxylating) (EC 2.3.1.37), no gene assigned.
- Acetyl-CoA + Succinate <=> Acetate + Succinyl-CoA in the cytosol. RXN-8807 (EC 2.8.3.18), no gene assigned.
- H+ [extracellular space] + Acetate [extracellular space] <=> H+ [cytosol] + Acetate [cytosol]. acetate reversible transport via proton symport (EC 2.A.1.13.-), no gene assigned.
- ATP + CoA + Acetate <=> ADP + Phosphate + Acetyl-CoA in the cytosol. Acetate:CoA ligase (ADP-forming) (EC 6.2.1.13), no gene assigned.
- NAD + 2 Formate + 2 Oxidizedferredoxin => H+ + 2 CO2 + NADH + 2 Reducedferredoxin in the cytosol. Formate oxidoreductase (EC 1.2.2.1), no gene assigned.
- H2O + IMP <=> FAICAR in the cytosol. IMP 1,2-hydrolase (decyclizing) (EC 2.1.2.3, 3.5.4.10), no gene assigned.
- L-Aspartate + GTP + IMP => 2 H+ + Phosphate + GDP + Adenylosuccinate in the cytosol. IMP:L-aspartate ligase (GDP-forming) (EC 6.3.4.4), no gene assigned.
- Adenylosuccinate <=> AMP + Fumarate in the cytosol. N6-(1,2-dicarboxyethyl)AMP AMP-lyase (fumarate-forming) (EC 4.3.2.2), no gene assigned.
- SAICAR <=> H+ + Fumarate + AICAR in the cytosol. 1-(5'-Phosphoribosyl)-5-amino-4-(N-succinocarboxamide)-imidazole AMP-lyase (EC 4.3.2.2), no gene assigned.
- 2 H+ [extracellular space] + Fumarate [extracellular space] <=> 2 H+ [cytosol] + Fumarate [cytosol]. Transport of dicarboxylates, extracellular (EC 2.A.56.-.-), no gene assigned.
- 3 Fumarate + ProtoporphyrinogenIX => 3 Succinate + Protoporphyrin in the cytosol. protoporphyrinogen oxidase (anaerobic) (EC 1.3.3.4), no gene assigned.
- Fe2+ + Protoporphyrin <=> 2 H+ + Heme in the cytosol. protoheme ferro-lyase (protoporphyrin-forming) (EC 4.99.1.1), no gene assigned.
- H2O [cytosol] + ATP [cytosol] + Heme [cytosol] => H+ [cytosol] + ADP [cytosol] + Phosphate [cytosol] + Heme [extracellular space]. heme-transporting ATPase (EC 3.6.3.41), encoded by k141_53348_1869_154.
- H2O [cytosol] + ATP [cytosol] + Heme [extracellular space] => H+ [cytosol] + ADP [cytosol] + Phosphate [cytosol] + Heme [cytosol]. Heme transport via ABC system, encoded by k141_53348_1869_154.
- L-Aspartate + Carbamoylphosphate <=> H+ + Phosphate + N-Carbamoyl-L-aspartate in the cytosol. Carbamoyl-phosphate:L-aspartate carbamoyltransferase (EC 2.1.3.2), no gene assigned.
- H+ + N-Carbamoyl-L-aspartate <=> H2O + dihydroorotate in the cytosol. rxn11157, no gene assigned.
- NAD + dihydroorotate => H+ + NADH + Orotate in the cytosol. rxn11091, no gene assigned.
- PRPP + Orotate => H+ + PPi + Orotidylic acid in the cytosol. Orotidine-5'-phosphate:diphosphate phospho-alpha-D-ribosyl-transferase (EC 2.4.2.10), no gene assigned.
- H+ + Orotidylic acid => CO2 + UMP in the cytosol. orotidine-5'-phosphate carboxy-lyase (UMP-forming) (EC 4.1.1.23), no gene assigned.
- ATP + L-Aspartate + 5'-Phosphoribosyl-4-carboxy-5-aminoimidazole => H+ + ADP + Phosphate + SAICAR in the cytosol. 1-(5-Phosphoribosyl)-5-amino-4-carboxyimidazole:L-aspartate ligase (ADP-forming) (EC 6.3.2.6), no gene assigned.
- H2O + NAD + L-Aspartate <=> H+ + NH3 + NADH + Oxaloacetate in the cytosol. L-aspartate:NAD+ oxidoreductase (deaminating) (EC 1.4.1.21), no gene assigned.
- ATP + Oxaloacetate <=> CO2 + ADP + Phosphoenolpyruvate in the cytosol. ATP:oxaloacetate carboxy-lyase (transphosphorylating;phosphoenolpyruvate-forming) (EC 4.1.1.49), no gene assigned.
- Phosphoenolpyruvate [cytosol] + TRHL [extracellular space] => Pyruvate [cytosol] + Trehalose 6-phosphate [cytosol]. trehalose transport via PEP:Pyr PTS, encoded by k141_48481_19610_17769.
- 2 H+ + FMN + CoA + Pyruvate => CO2 + Acetyl-CoA + FMNH2 in the cytosol. PDH2 (EC 1.2.7.1, 1.2.7.2), no gene assigned.
- Pyruvate + L-Valine <=> L-Alanine + 3-Methyl-2-oxobutanoate in the cytosol. L-Valine:pyruvate aminotransferase (EC 2.6.1.66), no gene assigned.
- L-Alanine [extracellular space] + Na+ [extracellular space] <=> L-Alanine [cytosol] + Na+ [cytosol]. Alanine-Sodium symporter, encoded by k141_98847_7397_6087.
- H+ [extracellular space] + L-Alanine [extracellular space] <=> H+ [cytosol] + L-Alanine [cytosol]. L-alanine transport in via proton symport, encoded by k141_98847_7397_6087.
- L-Alanine <=> D-Alanine in the cytosol. alanine racemase (EC 5.1.1.10, 5.1.1.1), no gene assigned.
- H2O + two linked disacharide tetrapeptide murein units (uncrosslinked, middle of chain) <=> D-Alanine + two linked disacharide tetrapeptide and tripeptide murein units (uncrosslinked, middle of chain) in the cytosol. murein L,D-carboxypeptidase (murein4p4p) (periplasm) (EC 3.4.17.13), no gene assigned.
- 24 ATP + 24 D-Alanine + Stearoyllipoteichoic acid (n=24), linked, unsubstituted => 48 H+ + 24 AMP + 24 PPi + Stearoyllipoteichoic acid (n=24), linked, D-alanine substituted in the cytosol. stearoyl-lipoteichoic acid synthesis (n=24), unlinked, D-alanine substituted, no gene assigned.
- H2O + NAD + L-Valine <=> H+ + NH3 + NADH + 3-Methyl-2-oxobutanoate in the cytosol. L-Valine:NAD+ oxidoreductase(deaminating) (EC 1.4.1.-, 1.4.1.23, 1.4.1.9), no gene assigned.
- H+ [extracellular space] + Pyruvate [extracellular space] <=> H+ [cytosol] + Pyruvate [cytosol]. pyruvate reversible transport via proton symport, no gene assigned.
- Phosphoenolpyruvate [cytosol] + CELB [extracellular space] => Pyruvate [cytosol] + cellobiose 6-phoshate [cytosol]. cellobiose transport via PEP:Pyr PTS, encoded by k141_11432_17677_18774.
- Phosphoenolpyruvate [cytosol] + D-Fructose [extracellular space] => Pyruvate [cytosol] + D-fructose-1-phosphate [cytosol]. D-fructose transport via PEP:Pyr PTS, encoded by k141_48481_19610_17769 or k141_48481_15982_14516.
- Phosphoenolpyruvate [cytosol] + GLUM [extracellular space] => Pyruvate [cytosol] + D-Glucosamine phosphate [cytosol]. D-glucosamine transport via PEP:Pyr PTS, no gene assigned.
- D-Glucosamine phosphate <=> D-Glucosamine1-phosphate in the cytosol. Phosphoglucosamine mutase (EC 5.4.2.10), no gene assigned.
- Phosphoenolpyruvate [cytosol] + D-Mannose [extracellular space] => Pyruvate [cytosol] + D-mannose-6-phosphate [cytosol]. D-mannose transport via PEP:Pyr PTS, encoded by k141_48481_19610_17769.
- D-mannose-6-phosphate <=> 6-O-phosphonato-beta-D-fructofuranose in the cytosol. D-mannose-6-phosphate aldose-ketose-isomerase (EC 5.3.1.8), no gene assigned.
- Phosphate + 6-O-phosphonato-beta-D-fructofuranose => H2O + D-Erythrose4-phosphate + Acetylphosphate in the cytosol. D-fructose-6-phosphate D-erythrose-4-phosphate-lyase (adding phosphate, acetyl-phosphate-forming) (EC 4.1.2.22), no gene assigned.
- UDP-glucose + 6-O-phosphonato-beta-D-fructofuranose <=> UDP + 6-Phosphosucrose in the cytosol. UDP-glucose:D-fructose-6-phosphate 2-alpha-D-glucosyltransferase (EC 2.4.1.14), no gene assigned.
- Phosphoenolpyruvate [cytosol] + Sucrose [extracellular space] => Pyruvate [cytosol] + 6-Phosphosucrose [cytosol]. sucrose transport via PEP:Pyr PTS, encoded by k141_48481_19610_17769.
- Phosphoenolpyruvate [cytosol] + D-Fructose [extracellular space] => Pyruvate [cytosol] + D-fructose-6-phosphate [cytosol]. Fructose transport via PEP:Pyr PTS (f6p generating) (periplasm), encoded by k141_48481_19610_17769 or k141_48481_15982_14516.
- H+ + ADP + Phosphoenolpyruvate => ATP + Pyruvate in the cytosol. ATP:pyruvate 2-O-phosphotransferase (EC 2.7.1.40), no gene assigned.
- H+ + CDP + Phosphoenolpyruvate => Pyruvate + CTP in the cytosol. CTP:pyruvate 2-O-phosphotransferase (EC 2.7.1.40), no gene assigned.
- CTP + Glycerol-3-phosphate <=> PPi + CDPglycerol in the cytosol. CTP:sn-glycerol-3-phosphate cytidylyltransferase (EC 2.7.7.39), no gene assigned.
- 24 CDPglycerol + Diglucosyl-1,2 distearoylglycerol <=> 24 H+ + 24 CMP + Stearoyllipoteichoic acid (n=24), linked, unsubstituted in the cytosol. stearoyl-lipoteichoic acid synthesis (n=24), linked, unsubstituted (EC 2.7.8.12), no gene assigned.
- 24 UDP-glucose + Stearoyllipoteichoic acid (n=24), linked, unsubstituted <=> 24 UDP + Stearoyllipoteichoic acid (n=24), linked, glucose substituted in the cytosol. stearoyl-lipoteichoic acid synthesis (n=24), linked, glucose substituted (EC 2.4.1.52), no gene assigned.
- 24 UDP-N-acetylglucosamine + Stearoyllipoteichoic acid (n=24), linked, unsubstituted <=> 24 UDP + Stearoyllipoteichoic acid (n=24), linked, N-acetyl-D-glucosamine in the cytosol. stearoyl-lipoteichoic acid synthesis (n=24), linked, N-acetylglucosamine substituted (EC 2.7.8.-), no gene assigned.
- CTP + 1,2-dioctadecanoyl-sn-glycerol 3-phosphate => H+ + PPi + CDP-1,2-dioctadecanoylglycerol in the cytosol. CDP-diacylglycerol synthetase (n-C18:0) (EC 2.7.7.41), no gene assigned.
- Glycerol-3-phosphate + CDP-1,2-dioctadecanoylglycerol => CMP + Phosphatidylglycerophosphate dioctadecanoyl in the cytosol. Phosphatidylglycerol synthase (n-C18:0) (EC 2.7.8.5), no gene assigned.
- H2O + Phosphatidylglycerophosphate dioctadecanoyl => H+ + Phosphate + Phosphatidylglycerol dioctadecanoyl in the cytosol. phosphatidylglycerol phosphate phosphatase (n-C18:0) (EC 3.1.3.27), no gene assigned.
- CTP + L-Cysteine + 4-phosphopantothenate => 2 H+ + PPi + CMP + (R)-4'-Phosphopantothenoyl-L-cysteine in the cytosol. (R)-4'-Phosphopantothenate:L-cysteine ligase (EC 6.3.2.5), no gene assigned.
- H+ + (R)-4'-Phosphopantothenoyl-L-cysteine => CO2 + Phosphopantetheine in the cytosol. N-[(R)-4'-Phosphopantothenoyl]-L-cysteine carboxy-lyase (EC 4.1.1.36), no gene assigned.
- ATP + Phosphopantetheine <=> PPi + Dephospho-CoA in the cytosol. ATP:pantetheine-4'-phosphate adenylyltransferase (EC 2.7.7.3), no gene assigned.
- ATP + Dephospho-CoA => H+ + ADP + CoA in the cytosol. ATP:dephospho-CoA 3'-phosphotransferase (EC 2.7.1.24), no gene assigned.
- H+ + Formate + CTP => H2O + CO2 + dCTP in the cytosol. Anaerobic Cytosine desoxribonucleotide-triphosphate reductase, no gene assigned.
- 2-Phospho-D-glycerate <=> H2O + Phosphoenolpyruvate in the cytosol. 2-phospho-D-glycerate hydro-lyase (phosphoenolpyruvate-forming) (EC 4.2.1.11), no gene assigned.
- Phosphoenolpyruvate [cytosol] + N-Acetyl-D-glucosamine [extracellular space] => Pyruvate [cytosol] + N-Acetyl-D-glucosamine 6-phosphate [cytosol]. N-Acetyl-D-glucosamine transport via PEP:Pyr PTS, no gene assigned.
- N-Acetyl-D-glucosamine 6-phosphate <=> N-Acetyl-D-glucosamine1-phosphate in the cytosol. N-Acetyl-D-glucosamine 1-phosphate 1,6-phosphomutase (EC 5.4.2.3, 2.7.5.2), no gene assigned.
- UTP + N-Acetyl-D-glucosamine1-phosphate <=> PPi + UDP-N-acetylglucosamine in the cytosol. UTP:N-acetyl-alpha-D-glucosamine-1-phosphate uridylyltransferase (EC 2.7.7.23), no gene assigned.
- UDP-N-acetylglucosamine <=> UDP-N-acetyl-D-mannosamine in the cytosol. UDP-N-acetyl-D-glucosamine 2-epimerase (EC 5.1.3.14), no gene assigned.
- UTP + N-Acetyl-D-glucosamine1-phosphate => PPi + UDP-N-acetyl-D-galactosamine in the cytosol. UDP-N-acetylglucosamine pyrophosphorylase, no gene assigned.
- H+ + UDP + Phosphoenolpyruvate => Pyruvate + UTP in the cytosol. UTP:pyruvate 2-O-phosphotransferase (EC 2.7.1.40), no gene assigned.
- H+ + AMP + UTP <=> ADP + UDP in the cytosol. Uridine triphosphate:AMP phosphotransferase (EC 2.7.4.10), no gene assigned.
- ATP + NH3 + UTP => 2 H+ + ADP + Phosphate + CTP in the cytosol. UTP:ammonia ligase(ADP-forming) (EC 6.3.4.2), no gene assigned.
- H2O [cytosol] + ATP [cytosol] + L-Arginine [extracellular space] => H+ [cytosol] + ADP [cytosol] + Phosphate [cytosol] + L-Arginine [cytosol]. ATP phosphohydrolase (polar-amino-acid-importing) (EC 3.6.3.21, 3.A.1.3.-), encoded by k141_58568_5222_4395.
- H2O + L-Arginine => NH3 + Citrulline in the cytosol. L-Arginine iminohydrolase (EC 3.5.3.6), no gene assigned.
- Ornithine + Carbamoylphosphate <=> H+ + Phosphate + Citrulline in the cytosol. Carbamoyl-phosphate:L-ornithine carbamoyltransferase (EC 2.1.3.3), no gene assigned.
- L-Arginine [extracellular space] + H+ [extracellular space] <=> H+ [cytosol] + L-Arginine [cytosol]. Arginine symporter, no gene assigned.
- H2O [cytosol] + ATP [cytosol] + Ornithine [extracellular space] => H+ [cytosol] + ADP [cytosol] + Phosphate [cytosol] + Ornithine [cytosol]. ornithine transport via ABC system (EC 3.6.3.21), encoded by k141_58568_5222_4395.
- H+ + Ornithine => CO2 + Putrescine in the cytosol. L-ornithine carboxy-lyase (putrescine-forming) (EC 4.1.1.17), no gene assigned.
- H+ + NADPH + L-Aspartate4-semialdehyde + Putrescine <=> H2O + NADP + (2S)-2-amino-5-[(3-aminopropyl)amino]pentanoate in the cytosol. carboxyspermidine:NADP+ oxidoreductase (EC 1.5.1.-, 1.5.1.43), no gene assigned.
- H+ + (2S)-2-amino-5-[(3-aminopropyl)amino]pentanoate => CO2 + Spermidine in the cytosol. carboxyspermidine carboxy-lyase (spermidine-forming) (EC 4.1.1.-, 4.1.1.96), no gene assigned.
- H2O [cytosol] + ATP [cytosol] + Choline [extracellular space] => H+ [cytosol] + ADP [cytosol] + Phosphate [cytosol] + Choline [cytosol]. choline transport via ABC system, no gene assigned.
- Choline [extracellular space] + H+ [extracellular space] <=> H+ [cytosol] + Choline [cytosol]. choline transport via proton symport (periplasm), no gene assigned.
- NAD + Choline => H+ + NADH + Betaine aldehyde in the cytosol. choline dehydrogenase (EC 1.1.1.1), no gene assigned.
- H2O + NAD + Betaine aldehyde => 2 H+ + NADH + BET in the cytosol. p-cumic alcohol:NAD+ oxidoreductase (EC 1.2.1.8), no gene assigned.
- H+ + S-Adenosyl-homocysteine + BET => S-Adenosyl-L-methionine + Dimethylglycine in the cytosol. S-adenosyl-L-methionine:N,N-dimethylglycine N-methyltransferase (EC 2.1.1.-, 2.1.1.157, 2.1.1.161), no gene assigned.
- S-Adenosyl-L-methionine + Glycine <=> H+ + S-Adenosyl-homocysteine + Sarcosine in the cytosol. S-Adenosyl-L-methionine:glycine N-methyltransferase (EC 2.1.1.20), no gene assigned.
- H2O + H+ + FAD + Dimethylglycine <=> Formaldehyde + Sarcosine + FADH2 in the cytosol. dimethylglycine dehydrogenase (EC 1.5.99.2), no gene assigned.
- Formaldehyde [cytosol] <=> Formaldehyde [extracellular space]. formaldehyde transport via diffusion (extracellular to periplasm), no gene assigned.
- NAD + Methanol <=> H+ + NADH + Formaldehyde in the cytosol. methanol:NAD+ oxidoreductase (EC 1.1.1.244), no gene assigned.